A KEGG organism pathway
Organism: Pantoea ananatis AJ13355 (Prokaryotes > Bacteria > Enterobacteria > Pantoea)
Derived from the reference map by orthology, which does not show that the pathway is active here.

Reactions:
* L-Tryptophan => Indole. L-Tryptophan + H2O <=> Indole + Pyruvate + Ammonia (R00673, EC 4.1.99.1). Catalysed by tryptophanase: tnaA (PAJ_3278).
* 3-Hydroxyanthranilate => Cinnavalininate. 2 3-Hydroxyanthranilate + 4 Oxygen <=> Cinnavalininate + 2 Superoxide + 2 Hydrogen peroxide + 2 H+ (R02670, EC 1.11.1.21, 1.11.1.6). Catalysed by catalase: katE (PAJ_1098), katA (PAJ_1201); catalase-peroxidase: katG (PAJ_0203).
* Indolepyruvate => Indole-3-acetaldehyde. Indolepyruvate <=> Indole-3-acetaldehyde + CO2 (R01974, EC 4.1.1.74). Catalysed by indolepyruvate decarboxylase: ipdC (PAJ_2029).
* Indole-3-acetaldehyde => Indole-3-acetate. Indole-3-acetaldehyde + NAD+ + H2O <=> Indole-3-acetate + NADH + H+ (R02678, EC 1.2.1.3). Catalysed by aldehyde dehydrogenase (NAD+): aldA (PAJ_1274), betB (PAJ_1717).
* 2-Oxoadipate => Glutaryl-CoA. 2-Oxoadipate + CoA + NAD+ <=> Glutaryl-CoA + CO2 + NADH + H+ (R01933, EC 1.2.1.-). Catalysed by dihydrolipoyl dehydrogenase: lpdA (PAJ_0093); 2-oxoglutarate dehydrogenase E2 component (dihydrolipoamide succinyltransferase): sucB (PAJ_0497).
* Crotonoyl-CoA => (S)-3-Hydroxybutanoyl-CoA. (S)-3-Hydroxybutanoyl-CoA <=> Crotonoyl-CoA + H2O (R03026, EC 4.2.1.17). Catalysed by 3-hydroxyacyl-CoA dehydrogenase / enoyl-CoA hydratase / 3-hydroxybutyryl-CoA epimerase: fadJ (PAJ_1982); 3-hydroxyacyl-CoA dehydrogenase / enoyl-CoA hydratase / 3-hydroxybutyryl-CoA epimerase / enoyl-CoA isomerase: fadB (PAJ_3361).
* (S)-3-Hydroxybutanoyl-CoA => Acetoacetyl-CoA. (S)-3-Hydroxybutanoyl-CoA + NAD+ <=> Acetoacetyl-CoA + NADH + H+ (R01975, EC 1.1.1.35). Catalysed by 3-hydroxyacyl-CoA dehydrogenase / enoyl-CoA hydratase / 3-hydroxybutyryl-CoA epimerase: fadJ; 3-hydroxyacyl-CoA dehydrogenase / enoyl-CoA hydratase / 3-hydroxybutyryl-CoA epimerase / enoyl-CoA isomerase: fadB.
* 5-Hydroxyindoleacetaldehyde => 5-Hydroxyindoleacetate. 5-Hydroxyindoleacetaldehyde + NAD+ + H2O <=> 5-Hydroxyindoleacetate + H+ + NADH (R04903, EC 1.2.1.3). Catalysed by aldehyde dehydrogenase (NAD+): aldA, betB.

Compounds on the reference map, across all species:
Acetyl-CoA; L-Tryptophan; Anthranilate; 2-Oxoadipate; L-Kynurenine; Indolepyruvate; Acetoacetyl-CoA; Tryptamine; Indole; Glutaryl-CoA; 3-Hydroxyanthranilate; Indole-3-acetaldehyde; 5-Hydroxy-L-tryptophan; Serotonin; Crotonoyl-CoA; Indole-3-acetate; Indole-3-ethanol; N-Acetylserotonin; 7,8-Dihydroxykynurenate; (S)-3-Hydroxybutanoyl-CoA; 7,8-Dihydro-7,8-dihydroxykynurenate; 4-(2-Aminophenyl)-2,4-dioxobutanoate; Melatonin; 4-Hydroxy-2-quinolinecarboxylic acid; 2-Aminophenol; 2-Aminophenoxazin-3-one; N-Acetylisatin; 2-Aminomuconate; N-Acetylindoxyl; Xanthurenic acid; (Indol-3-yl)acetamide; L-Formylkynurenine; 2,3-Dihydroxyindole; Indole-3-acetaldehyde oxime; 3-Indoleacetonitrile; 3-Hydroxy-L-kynurenine; (Indol-3-yl)glycolaldehyde; gamma-Oxalocrotonate; 2-Formylaminobenzaldehyde; Quinolinate; 2-Aminomuconate semialdehyde; 2-Amino-3-carboxymuconate semialdehyde; 5-Hydroxyindoleacetaldehyde; 5-Hydroxyindoleacetate; 3-Hydroxykynurenamine; 4,8-Dihydroxyquinoline; 5-Hydroxykynurenamine; 4,6-Dihydroxyquinoline; Cinnavalininate; 5-(3'-Carboxy-3'-oxopropenyl)-4,6-dihydroxypicolinate; Formyl-N-acetyl-5-methoxykynurenamine; 6-Hydroxymelatonin; 3-Methylindolepyruvate; 4-(2-Amino-3-hydroxyphenyl)-2,4-dioxobutanoate; 5-Hydroxyindolepyruvate; Formyl-5-hydroxykynurenamine; 5-Hydroxy-N-formylkynurenine; 5-Hydroxykynurenine; 4-(2-Amino-5-hydroxyphenyl)-2,4-dioxobutanoate; Formylanthranilate; 5-(2'-Formylethyl)-4,6-dihydroxypicolinate; 5-(2'-Carboxyethyl)-4,6-dihydroxypicolinate; 5-(3'-Carboxy-3'-oxopropyl)-4,6-dihydroxypicolinate; Indoxyl; 5-Methoxytryptamine; 5-Methoxyindoleacetate; 6-Hydroxykynurenate; 8-Methoxykynurenate; 3-Methoxyanthranilate; 5-Hydroxyindoleacetylglycine; 3-Methyldioxyindole; 2-Formaminobenzoylacetate; Glucobrassicin; N-Methylserotonin; N-Methyltryptamine; Skatole; Picolinic acid; Indolylmethylthiohydroximate; Indolylmethyl-desulfoglucosinolate; S-(Indolylmethylthiohydroximoyl)-L-cysteine; N-Hydroxyl-tryptamine; (R)-(Indol-3-yl)lactate; 2-Oxoindole-3-acetate

The pathway described above: Tryptophan metabolism - Pantoea ananatis AJ13355
KEGG pathway paj00380
Class: Metabolism > Amino acid metabolism

Related pathways:
* Glycolysis / Gluconeogenesis; Benzoate degradation; Phenylalanine, tyrosine and tryptophan biosynthesis; Aminobenzoate degradation; Nicotinate and nicotinamide metabolism
